# Metabolic pathways - Parasedimentitalea psychrophila (part 5 of 9)
KEGG pathway ppso01100
Organism: Parasedimentitalea psychrophila (Prokaryotes > Bacteria > Alphaproteobacteria > Parasedimentitalea)
Derived from the reference map by orthology, which does not show that the pathway is active here.

[Ubiquinone biosynthesis, O2-independent, prokaryotes, chorismate (+ polyprenyl-PP) => ubiquinol (module M00989, partly present)]
3) 4-Hydroxy-3-polyprenylbenzoate <=> 2-Polyprenylphenol. 2-Polyprenylphenol + CO2 <=> 4-Hydroxy-3-polyprenylbenzoate (R04985, EC 4.1.1.98). Catalysed by 4-hydroxy-3-polyprenylbenzoate decarboxylase: QPJ95_00975; flavin prenyltransferase: QPJ95_00970.
4) 2-Polyprenylphenol <=> 2-Polyprenyl-6-hydroxyphenol. 2-Polyprenylphenol + Prephenate + Acceptor <=> 2-Polyprenyl-6-hydroxyphenol + Phenylpyruvate + CO2 + Reduced acceptor (R13439, EC 1.97.1.15). Catalysed by 2-(all-trans-polyprenyl)phenol 6-hydroxylase (prephenate) UbiU: QPJ95_00985; 2-(all-trans-polyprenyl)phenol 6-hydroxylase (prephenate) UbiV: QPJ95_00990.
5) 2-Polyprenyl-6-hydroxyphenol <=> 2-Polyprenyl-6-methoxyphenol. 2-Polyprenyl-6-hydroxyphenol + S-Adenosyl-L-methionine <=> 2-Polyprenyl-6-methoxyphenol + S-Adenosyl-L-homocysteine (R08769, EC 2.1.1.222). Catalysed by 2-polyprenyl-6-hydroxyphenyl methylase / 3-demethylubiquinone-9 3-methyltransferase: ubiG (QPJ95_08070).
6) 2-Polyprenyl-6-methoxyphenol <=> 2-Methoxy-6-all-trans-polyprenyl-1,4-benzoquinol. 2-Polyprenyl-6-methoxyphenol + Prephenate + Acceptor <=> 2-Methoxy-6-all-trans-polyprenyl-1,4-benzoquinol + Phenylpyruvate + CO2 + Reduced acceptor (R13440, EC 1.97.1.15). Catalysed by 2-(all-trans-polyprenyl)phenol 6-hydroxylase (prephenate) UbiU: QPJ95_00985; 2-(all-trans-polyprenyl)phenol 6-hydroxylase (prephenate) UbiV: QPJ95_00990.
7) 2-Methoxy-6-all-trans-polyprenyl-1,4-benzoquinol <=> 5-Methoxy-2-methyl-3-(all-trans-polyprenyl)benzene-1,4-diol. S-Adenosyl-L-methionine + 2-Methoxy-6-all-trans-polyprenyl-1,4-benzoquinol <=> S-Adenosyl-L-homocysteine + 5-Methoxy-2-methyl-3-(all-trans-polyprenyl)benzene-1,4-diol (R09737, EC 2.1.1.201). Catalysed by demethylmenaquinone methyltransferase / 2-methoxy-6-polyprenyl-1,4-benzoquinol methylase: ubiE (QPJ95_07170).
8) 5-Methoxy-2-methyl-3-(all-trans-polyprenyl)benzene-1,4-diol <=> 3-Demethylubiquinol. 5-Methoxy-2-methyl-3-(all-trans-polyprenyl)benzene-1,4-diol + Prephenate + Acceptor <=> 3-Demethylubiquinol + Phenylpyruvate + CO2 + Reduced acceptor (R13441, EC 1.97.1.15). Catalysed by 2-(all-trans-polyprenyl)phenol 6-hydroxylase (prephenate) UbiU: QPJ95_00985; 2-(all-trans-polyprenyl)phenol 6-hydroxylase (prephenate) UbiV: QPJ95_00990.
9) 3-Demethylubiquinol <=> Ubiquinol. S-Adenosyl-L-methionine + 3-Demethylubiquinol <=> S-Adenosyl-L-homocysteine + Ubiquinol (R12657, EC 2.1.1.64). Catalysed by 2-polyprenyl-6-hydroxyphenyl methylase / 3-demethylubiquinone-9 3-methyltransferase: ubiG.

[De novo pyrimidine biosynthesis, glutamine (+ PRPP) => UMP (module M00051, partly present)]
1) L-Glutamine <=> Carbamoyl phosphate. 2 ATP + L-Glutamine + HCO3- + H2O <=> 2 ADP + Orthophosphate + L-Glutamate + Carbamoyl phosphate (R00575, EC 6.3.5.5). Catalysed by carbamoyl-phosphate synthase large subunit: carB (QPJ95_12520); carbamoyl-phosphate synthase small subunit: carA (QPJ95_02770).
2) Carbamoyl phosphate <=> N-Carbamoyl-L-aspartate. Carbamoyl phosphate + L-Aspartate <=> Orthophosphate + N-Carbamoyl-L-aspartate (R01397, EC 2.1.3.2). Catalysed by aspartate carbamoyltransferase catalytic subunit: QPJ95_05035.
3) N-Carbamoyl-L-aspartate <=> (S)-Dihydroorotate. (S)-Dihydroorotate + H2O <=> N-Carbamoyl-L-aspartate (R01993, EC 3.5.2.3). Catalysed by dihydroorotase: QPJ95_02365, pyrC (QPJ95_05055), pyrC (QPJ95_15570).
4) (S)-Dihydroorotate <=> Orotate. (S)-Dihydroorotate + Quinone <=> Orotate + Hydroquinone (R01868, EC 1.3.5.2). Catalysed by dihydroorotate dehydrogenase: QPJ95_23065.
5) Orotate + 5-Phospho-alpha-D-ribose 1-diphosphate <=> Orotidine 5'-phosphate. Orotidine 5'-phosphate + Diphosphate <=> Orotate + 5-Phospho-alpha-D-ribose 1-diphosphate (R01870, EC 2.4.2.10). Catalysed by orotate phosphoribosyltransferase: QPJ95_15565.
6) Orotidine 5'-phosphate <=> UMP. Orotidine 5'-phosphate <=> UMP + CO2 (R00965, EC 4.1.1.23). Catalysed by orotidine-5'-phosphate decarboxylase: pyrF (QPJ95_09175).

[Pyrimidine deoxyribonucleotide biosynthesis, UDP => dTTP (module M00938, partly present)]
1) UDP <=> dUDP. Reaction R02018 (QPJ95_05325, QPJ95_20805), as in step 7 of module M00053.
2) dUDP <=> dUTP. Reaction R02331 (ndk), as in step 8 of module M00053.
3) dUTP <=> dUMP. dUTP + H2O <=> dUMP + Diphosphate (R02100, EC 3.6.1.23). Catalysed by dUTP diphosphatase: dut (QPJ95_05755).
4) dUMP <=> dTMP. dUMP + 5,10-Methylenetetrahydrofolate <=> Dihydrofolate + dTMP (R02101, EC 2.1.1.45). Catalysed by thymidylate synthase: QPJ95_15530.
5) dTMP <=> dTDP. ATP + dTMP <=> ADP + dTDP (R02094, EC 2.7.4.9). Catalysed by dTMP kinase: tmk (QPJ95_02555).
6) dTDP <=> dTTP. ATP + dTDP <=> ADP + dTTP (R02093, EC 2.7.4.6). Catalysed by nucleoside-diphosphate kinase: ndk.

[Pyridoxal phosphate biosynthesis, erythrose-4P => pyridoxal-P (module M00124, partly present)]
1) D-Erythrose 4-phosphate <=> 4-Phospho-D-erythronate. Reaction R01825. No gene is listed for this step.
2) 4-Phospho-D-erythronate <=> 2-Oxo-3-hydroxy-4-phosphobutanoate. Reaction R04210. No gene is listed for this step.
3) 2-Oxo-3-hydroxy-4-phosphobutanoate <=> O-Phospho-4-hydroxy-L-threonine. O-Phospho-4-hydroxy-L-threonine + 2-Oxoglutarate <=> 2-Oxo-3-hydroxy-4-phosphobutanoate + L-Glutamate (R05085, EC 2.6.1.52). Catalysed by phosphoserine aminotransferase: QPJ95_07215.
4) O-Phospho-4-hydroxy-L-threonine <=> 2-Amino-3-oxo-4-phosphonooxybutyrate. O-Phospho-4-hydroxy-L-threonine + NAD+ <=> 2-Amino-3-oxo-4-phosphonooxybutyrate + NADH + H+ (R05681, EC 1.1.1.262). Catalysed by 4-hydroxythreonine-4-phosphate dehydrogenase: pdxA (QPJ95_21120).
5) 2-Amino-3-oxo-4-phosphonooxybutyrate <=> 3-Amino-2-oxopropyl phosphate. 2-Amino-3-oxo-4-phosphonooxybutyrate <=> 3-Amino-2-oxopropyl phosphate + CO2 (R07406, EC 1.1.1.262). Catalysed by 4-hydroxythreonine-4-phosphate dehydrogenase: pdxA.
6) 3-Amino-2-oxopropyl phosphate <=> Pyridoxine phosphate. 3-Amino-2-oxopropyl phosphate + 1-Deoxy-D-xylulose 5-phosphate <=> Pyridoxine phosphate + Orthophosphate + 2 H2O (R05838, EC 2.6.99.2). Catalysed by pyridoxine 5-phosphate synthase: QPJ95_06050.
7) Pyridoxine phosphate <=> Pyridoxal phosphate. Pyridoxine phosphate + Oxygen <=> Hydrogen peroxide + Pyridoxal phosphate (R00278, EC 1.4.3.5). Catalysed by pyridoxamine 5'-phosphate oxidase: pdxH (QPJ95_20825).

[Betaine degradation, bacteria, betaine => pyruvate (module M00975, partly present)]
1) Betaine <=> N,N-Dimethylglycine. Reaction R13016. No gene is listed for this step.
2) N,N-Dimethylglycine <=> Sarcosine. N,N-Dimethylglycine + Tetrahydrofolate + Electron-transferring flavoprotein <=> Sarcosine + 5,10-Methylenetetrahydrofolate + Reduced electron-transferring flavoprotein (R01565, EC 1.5.8.4). Catalysed by dimethylglycine dehydrogenase: QPJ95_05440, QPJ95_19025, QPJ95_22325.
3) Sarcosine <=> Glycine. Sarcosine + H2O + Oxygen <=> Glycine + Formaldehyde + Hydrogen peroxide (R00610, EC 1.5.3.1). Catalysed by sarcosine oxidase, subunit alpha: QPJ95_22605; sarcosine oxidase, subunit beta: QPJ95_22615; sarcosine oxidase, subunit delta: QPJ95_22610; sarcosine oxidase, subunit gamma: QPJ95_22600. Alternatively: Sarcosine + Tetrahydrofolate + Oxygen <=> Glycine + 5,10-Methylenetetrahydrofolate + Hydrogen peroxide (R12967, EC 1.5.3.24). Catalysed by sarcosine oxidase, subunit alpha: QPJ95_22605; sarcosine oxidase, subunit beta: QPJ95_22615; sarcosine oxidase, subunit delta: QPJ95_22610; sarcosine oxidase, subunit gamma: QPJ95_22600.
4) Glycine <=> L-Serine. Reaction R00945 (glyA), as in step 1 of module M00140.
5) L-Serine <=> Pyruvate. L-Serine <=> Pyruvate + Ammonia (R00220, EC 4.3.1.17, 4.3.1.19). Catalysed by L-serine dehydratase: QPJ95_12900; threonine dehydratase: QPJ95_04315, QPJ95_07280, ilvA (QPJ95_07960), QPJ95_11150.

[NAD biosynthesis, tryptophan => quinolinate => NAD (module M00912, partly present)]
1) L-Tryptophan <=> L-Formylkynurenine. L-Tryptophan + Oxygen <=> L-Formylkynurenine (R00678, EC 1.13.11.11). Catalysed by tryptophan 2,3-dioxygenase: kynA (QPJ95_00525).
2) L-Formylkynurenine <=> L-Kynurenine. Reaction R01959. No gene is listed for this step.
3) L-Kynurenine <=> 3-Hydroxy-L-kynurenine. Reaction R01960. No gene is listed for this step.
4) 3-Hydroxy-L-kynurenine <=> 3-Hydroxyanthranilate. 3-Hydroxy-L-kynurenine + H2O <=> 3-Hydroxyanthranilate + L-Alanine (R02668, EC 3.7.1.3). Catalysed by kynureninase: kynU (QPJ95_00515).
5) 3-Hydroxyanthranilate <=> 2-Amino-3-carboxymuconate semialdehyde. 3-Hydroxyanthranilate + Oxygen <=> 2-Amino-3-carboxymuconate semialdehyde (R02665, EC 1.13.11.6). Catalysed by 3-hydroxyanthranilate 3,4-dioxygenase: QPJ95_05210.
6) 2-Amino-3-carboxymuconate semialdehyde <=> Quinolinate. Quinolinate + H2O <=> 2-Amino-3-carboxymuconate semialdehyde (R04293). Non-enzymatic.
7) Quinolinate <=> Nicotinate D-ribonucleotide. Reaction R03348. No gene is listed for this step.
8) Nicotinate D-ribonucleotide <=> Deamino-NAD+. ATP + Nicotinate D-ribonucleotide <=> Diphosphate + Deamino-NAD+ (R03005, EC 2.7.7.18). Catalysed by nicotinate-nucleotide adenylyltransferase: QPJ95_05565.
9) Deamino-NAD+ <=> NAD+. ATP + Deamino-NAD+ + Ammonia <=> AMP + Diphosphate + NAD+ (R00189, EC 6.3.1.5). Catalysed by NAD+ synthase: QPJ95_05675.

[Tyrosine degradation, tyrosine => homogentisate (module M00044, partly present)]
1) L-Tyrosine <=> 3-(4-Hydroxyphenyl)pyruvate. L-Tyrosine + 2-Oxoglutarate <=> 3-(4-Hydroxyphenyl)pyruvate + L-Glutamate (R00734, EC 2.6.1.1, 2.6.1.9). Catalysed by aspartate aminotransferase: QPJ95_15505; aspartate aminotransferase: QPJ95_09400; histidinol-phosphate aminotransferase: hisC, QPJ95_12835.
2) 3-(4-Hydroxyphenyl)pyruvate <=> Homogentisate. Reaction R02521. No gene is listed for this step.
3) Homogentisate <=> 4-Maleylacetoacetate. Homogentisate + Oxygen <=> 4-Maleylacetoacetate (R02519, EC 1.13.11.5). Catalysed by homogentisate 1,2-dioxygenase: hmgA (QPJ95_06325).
4) 4-Maleylacetoacetate <=> 4-Fumarylacetoacetate (R03181, EC 5.2.1.2). Catalysed by maleylacetoacetate isomerase: maiA (QPJ95_06365).
5) 4-Fumarylacetoacetate <=> Acetoacetate + Fumarate. Acetoacetate + Fumarate <=> 4-Fumarylacetoacetate + H2O (R01364, EC 3.7.1.2). Catalysed by fumarylacetoacetase: fahA (QPJ95_06335).

[NAD biosynthesis, aspartate => quinolinate => NAD (module M00115, partly present)]
1) L-Aspartate <=> Iminoaspartate. L-Aspartate + NAD+ <=> Iminoaspartate + NADH + H+ (R07410, EC 1.4.1.21). Catalysed by aspartate dehydrogenase: QPJ95_05220. Alternatively: L-Aspartate + NADP+ <=> Iminoaspartate + NADPH + H+ (R07407, EC 1.4.1.21). Catalysed by aspartate dehydrogenase: QPJ95_05220.
2) Iminoaspartate <=> Quinolinate. Reaction R04292. No gene is listed for this step.
3) Quinolinate <=> Nicotinate D-ribonucleotide. Reaction R03348. No gene is listed for this step.
4) Nicotinate D-ribonucleotide <=> Deamino-NAD+. Reaction R03005 (QPJ95_05565), as in step 8 of module M00912.
5) Deamino-NAD+ <=> NAD+. Reaction R00189 (QPJ95_05675), as in step 9 of module M00912.

[Pantothenate biosynthesis, valine/L-aspartate => pantothenate (module M00119, partly present)]
1) L-Valine <=> 3-Methyl-2-oxobutanoic acid. Reaction R01214 (QPJ95_04540, QPJ95_07930, QPJ95_08375), as in step 5 of module M00019.
2) 3-Methyl-2-oxobutanoic acid <=> 2-Dehydropantoate. 5,10-Methylenetetrahydrofolate + 3-Methyl-2-oxobutanoic acid + H2O <=> Tetrahydrofolate + 2-Dehydropantoate (R01226, EC 2.1.2.11). Catalysed by 3-methyl-2-oxobutanoate hydroxymethyltransferase: panB (QPJ95_07075).
3) 2-Dehydropantoate <=> (R)-Pantoate. (R)-Pantoate + NADP+ <=> 2-Dehydropantoate + NADPH + H+ (R02472, EC 1.1.1.169). Catalysed by 2-dehydropantoate 2-reductase: QPJ95_06495.
4) New starting compound: L-Aspartate <=> beta-Alanine. Reaction R00489. No gene is listed for this step.
5) (R)-Pantoate + beta-Alanine <=> Pantothenate. ATP + (R)-Pantoate + beta-Alanine <=> AMP + Diphosphate + Pantothenate (R02473, EC 6.3.2.1). Catalysed by pantoate--beta-alanine ligase: panC (QPJ95_07070).

[Biotin biosynthesis, pimeloyl-ACP/CoA => biotin (module M00123, partly present)]
1) Pimeloyl-[acyl-carrier protein] <=> 8-Amino-7-oxononanoate. Pimeloyl-[acyl-carrier protein] + L-Alanine <=> 8-Amino-7-oxononanoate + Acyl-carrier protein + CO2 (R10124, EC 2.3.1.47). Catalysed by 8-amino-7-oxononanoate synthase: QPJ95_01075.
2) New starting compound: Pimeloyl-CoA <=> 8-Amino-7-oxononanoate. Pimeloyl-CoA + L-Alanine <=> 8-Amino-7-oxononanoate + CoA + CO2 (R03210, EC 2.3.1.47). Catalysed by 8-amino-7-oxononanoate synthase: QPJ95_01075.
3) 8-Amino-7-oxononanoate <=> 7,8-Diaminononanoate. S-Adenosyl-L-methionine + 8-Amino-7-oxononanoate <=> S-Adenosyl-4-methylthio-2-oxobutanoate + 7,8-Diaminononanoate (R03231, EC 2.6.1.62). Catalysed by adenosylmethionine---8-amino-7-oxononanoate aminotransferase: bioA (QPJ95_01065).
4) 7,8-Diaminononanoate <=> Dethiobiotin. Reaction R03182. No gene is listed for this step.
5) Dethiobiotin <=> Biotin. Dethiobiotin + Sulfur donor + 2 S-Adenosyl-L-methionine + 2 e- + 2 H+ <=> Biotin + 2 L-Methionine + 2 5'-Deoxyadenosine (R01078, EC 2.8.1.6). Catalysed by biotin synthase: bioB (QPJ95_01080).

[Phenylalanine biosynthesis, chorismate => phenylpyruvate => phenylalanine (module M00024, partly present)]
1) Chorismate <=> Prephenate (R01715, EC 5.4.99.5). Catalysed by chorismate mutase: QPJ95_06275.
2) Prephenate <=> Phenylpyruvate. Prephenate <=> Phenylpyruvate + H2O + CO2 (R01373, EC 4.2.1.51). Catalysed by prephenate dehydratase: QPJ95_09915.
3) Phenylpyruvate <=> L-Phenylalanine. L-Phenylalanine + 2-Oxoglutarate <=> Phenylpyruvate + L-Glutamate (R00694, EC 2.6.1.1, 2.6.1.9). Catalysed by aspartate aminotransferase: QPJ95_15505; aspartate aminotransferase: QPJ95_09400; histidinol-phosphate aminotransferase: hisC, QPJ95_12835.

[GABA (gamma-Aminobutyrate) shunt (module M00027, partly present)]
1) L-Glutamate <=> 4-Aminobutanoate. Reaction R00261. No gene is listed for this step.
2) 4-Aminobutanoate <=> Succinate semialdehyde. 4-Aminobutanoate + Pyruvate <=> Succinate semialdehyde + L-Alanine (R10178, EC 2.6.1.96). Catalysed by 4-aminobutyrate---pyruvate transaminase: QPJ95_00870.
3) Succinate semialdehyde <=> Succinate. Succinate semialdehyde + NAD+ + H2O <=> Succinate + NADH + H+ (R00713, EC 1.2.1.16). Catalysed by succinate-semialdehyde dehydrogenase / glutarate-semialdehyde dehydrogenase: QPJ95_05230, QPJ95_06440. Alternatively: Succinate semialdehyde + NADP+ + H2O <=> Succinate + NADPH + H+ (R00714, EC 1.2.1.16, 1.2.1.79). Catalysed by succinate-semialdehyde dehydrogenase / glutarate-semialdehyde dehydrogenase: QPJ95_05230, QPJ95_06440.

[Methionine degradation (module M00035, partly present)]
1) L-Methionine <=> S-Adenosyl-L-methionine. Orthophosphate + Diphosphate + S-Adenosyl-L-methionine <=> ATP + L-Methionine + H2O (R00177, EC 2.5.1.6). Catalysed by S-adenosylmethionine synthetase: metK (QPJ95_11330).
2) S-Adenosyl-L-methionine <=> S-Adenosyl-L-homocysteine. S-Adenosyl-L-methionine + DNA cytosine <=> S-Adenosyl-L-homocysteine + 5-Methylcytosine in DNA (R04858, EC 2.1.1.37). Catalysed by DNA (cytosine-5)-methyltransferase 1: QPJ95_00850, QPJ95_03505, QPJ95_14040.
3) S-Adenosyl-L-homocysteine <=> L-Homocysteine. S-Adenosyl-L-homocysteine + H2O <=> Adenosine + L-Homocysteine (R00192, EC 3.13.2.1). Catalysed by adenosylhomocysteinase: ahcY (QPJ95_07720).
4) L-Serine + L-Homocysteine <=> L-Cystathionine. Reaction R01290. No gene is listed for this step.

[CMP-KDO biosynthesis, ribulose-5P => CMP-KDO (module M00063, partly present)]
1) D-Ribulose 5-phosphate <=> D-Arabinose 5-phosphate. D-Arabinose 5-phosphate <=> D-Ribulose 5-phosphate (R01530, EC 5.3.1.13). Catalysed by arabinose-5-phosphate isomerase: QPJ95_08230.
2) D-Arabinose 5-phosphate <=> 3-Deoxy-D-manno-octulosonate 8-phosphate. 3-Deoxy-D-manno-octulosonate 8-phosphate + Orthophosphate <=> Phosphoenolpyruvate + D-Arabinose 5-phosphate + H2O (R03254, EC 2.5.1.55). Catalysed by 2-dehydro-3-deoxyphosphooctonate aldolase (KDO 8-P synthase): kdsA (QPJ95_12630).
3) 3-Deoxy-D-manno-octulosonate 8-phosphate <=> 3-Deoxy-D-manno-octulosonate. Reaction R03350. No gene is listed for this step.
4) 3-Deoxy-D-manno-octulosonate <=> CMP-3-deoxy-D-manno-octulosonate. CTP + 3-Deoxy-D-manno-octulosonate <=> Diphosphate + CMP-3-deoxy-D-manno-octulosonate (R03351, EC 2.7.7.38). Catalysed by 3-deoxy-manno-octulosonate cytidylyltransferase (CMP-KDO synthetase): QPJ95_08170.

[Homoprotocatechuate degradation, homoprotocatechuate => 2-oxohept-3-enedioate (module M00533, partly present)]
1) 3,4-Dihydroxyphenylacetate <=> 2-Hydroxy-5-carboxymethylmuconate semialdehyde. 3,4-Dihydroxyphenylacetate + Oxygen <=> 2-Hydroxy-5-carboxymethylmuconate semialdehyde (R03303, EC 1.13.11.15). Catalysed by 3,4-dihydroxyphenylacetate 2,3-dioxygenase: hpaD (QPJ95_06730).
2) 2-Hydroxy-5-carboxymethylmuconate semialdehyde <=> 5-Carboxymethyl-2-hydroxymuconate. 2-Hydroxy-5-carboxymethylmuconate semialdehyde + NAD+ + H2O <=> 5-Carboxymethyl-2-hydroxymuconate + NADH + H+ (R04418, EC 1.1.1.312, 1.2.1.60). Catalysed by 5-carboxymethyl-2-hydroxymuconic-semialdehyde dehydrogenase: hpaE (QPJ95_06725); 2-hydroxy-4-carboxymuconate semialdehyde hemiacetal dehydrogenase: QPJ95_03935.
3) 5-Carboxymethyl-2-hydroxymuconate <=> 5-Carboxy-2-oxohept-3-enedioate (R04379, EC 5.3.3.10). Catalysed by 5-carboxymethyl-2-hydroxymuconate isomerase: QPJ95_06720.
4) 5-Carboxy-2-oxohept-3-enedioate <=> 2-Hydroxyhepta-2,4-dienedioate. Reaction R04380. No gene is listed for this step.
5) 2-Hydroxyhepta-2,4-dienedioate <=> 2-Oxohept-3-enedioate. Reaction R04134. No gene is listed for this step.

[Isoleucine biosynthesis, pyruvate => 2-oxobutanoate (module M00535, partly present)]
1) Pyruvate <=> (R)-2-Methylmalate. Reaction R07399. No gene is listed for this step.
2) (R)-2-Methylmalate <=> 2-Methylmaleate. (R)-2-Methylmalate <=> 2-Methylmaleate + H2O (R03896, EC 4.2.1.35). Catalysed by 3-isopropylmalate/(R)-2-methylmalate dehydratase large subunit: leuC; 3-isopropylmalate/(R)-2-methylmalate dehydratase small subunit: leuD.
3) 2-Methylmaleate <=> D-erythro-3-Methylmalate. 2-Methylmaleate + H2O <=> D-erythro-3-Methylmalate (R03898, EC 4.2.1.35). Catalysed by 3-isopropylmalate/(R)-2-methylmalate dehydratase large subunit: leuC; 3-isopropylmalate/(R)-2-methylmalate dehydratase small subunit: leuD.
4) D-erythro-3-Methylmalate <=> 2-Oxobutanoate. 2-Oxobutanoate + CO2 + NADH + H+ <=> D-erythro-3-Methylmalate + NAD+ (R00994, EC 1.1.1.85). Catalysed by 3-isopropylmalate dehydrogenase: leuB.

[Galacturonate degradation, bacteria, galacturonate => pyruvate + glyceraldehyde-3P (module M00631, partly present)]
1) D-Galacturonate <=> D-Tagaturonate. Reaction R01983. No gene is listed for this step.
2) D-Tagaturonate <=> D-Altronate. Reaction R02555. No gene is listed for this step.
3) D-Altronate <=> 2-Dehydro-3-deoxy-D-gluconate. D-Altronate <=> 2-Dehydro-3-deoxy-D-gluconate + H2O (R01540, EC 4.2.1.7). Catalysed by altronate dehydratase small subunit: QPJ95_13860; altronate dehydratase large subunit: QPJ95_13865, QPJ95_22405.
4) 2-Dehydro-3-deoxy-D-gluconate <=> 2-Dehydro-3-deoxy-6-phospho-D-gluconate. ATP + 2-Dehydro-3-deoxy-D-gluconate <=> ADP + 2-Dehydro-3-deoxy-6-phospho-D-gluconate (R01541, EC 2.7.1.45). Catalysed by 2-dehydro-3-deoxygluconokinase: QPJ95_22420.
5) 2-Dehydro-3-deoxy-6-phospho-D-gluconate <=> Pyruvate + D-Glyceraldehyde 3-phosphate. Reaction R05605 (QPJ95_03830, eda), as in step 4 of module M00008.

[Ectoine degradation, ectoine => aspartate (module M00919, partly present)]
1) Ectoine <=> N(alpha)-Acetyl-L-2,4-diaminobutyrate. Ectoine + H2O <=> N(alpha)-Acetyl-L-2,4-diaminobutyrate (R09800, EC 3.5.4.44). Catalysed by ectoine hydrolase: QPJ95_16110.
2) N(alpha)-Acetyl-L-2,4-diaminobutyrate <=> L-2,4-Diaminobutanoate. N(alpha)-Acetyl-L-2,4-diaminobutyrate + H2O <=> L-2,4-Diaminobutanoate + Acetate (R09801, EC 3.5.1.125). Catalysed by N2-acetyl-L-2,4-diaminobutanoate deacetylase: doeB (QPJ95_16115).
3) L-2,4-Diaminobutanoate <=> L-Aspartate 4-semialdehyde. L-Glutamate + L-Aspartate 4-semialdehyde <=> 2-Oxoglutarate + L-2,4-Diaminobutanoate (R06977, EC 2.6.1.76). Catalysed by diaminobutyrate-2-oxoglutarate transaminase: ectB (QPJ95_15765); L-2,4-diaminobutyrate transaminase: QPJ95_16120.
4) L-Aspartate 4-semialdehyde <=> L-Aspartate. Reaction R09805. No gene is listed for this step.

[Thiamine salvage pathway, HMP/HET => TMP (module M00899, partly present)]
1) 5-(2-Hydroxyethyl)-4-methylthiazole <=> 4-Methyl-5-(2-phosphooxyethyl)thiazole. Reaction R04448. No gene is listed for this step.
2) New starting compound: 4-Amino-5-hydroxymethyl-2-methylpyrimidine <=> 4-Amino-2-methyl-5-(phosphooxymethyl)pyrimidine. ATP + 4-Amino-5-hydroxymethyl-2-methylpyrimidine <=> ADP + 4-Amino-2-methyl-5-(phosphooxymethyl)pyrimidine (R03471, EC 2.7.1.49). Catalysed by hydroxymethylpyrimidine/phosphomethylpyrimidine kinase: thiD (QPJ95_14550).
3) 4-Amino-2-methyl-5-(phosphooxymethyl)pyrimidine <=> 4-Amino-5-hydroxymethyl-2-methylpyrimidine diphosphate. ATP + 4-Amino-2-methyl-5-(phosphooxymethyl)pyrimidine <=> ADP + 4-Amino-5-hydroxymethyl-2-methylpyrimidine diphosphate (R04509, EC 2.7.4.7). Catalysed by hydroxymethylpyrimidine/phosphomethylpyrimidine kinase: thiD.
4) 4-Amino-5-hydroxymethyl-2-methylpyrimidine diphosphate + 4-Methyl-5-(2-phosphooxyethyl)thiazole <=> Thiamin monophosphate. 4-Amino-5-hydroxymethyl-2-methylpyrimidine diphosphate + 4-Methyl-5-(2-phosphooxyethyl)thiazole <=> Diphosphate + Thiamin monophosphate (R03223, EC 2.5.1.3). Catalysed by thiamine-phosphate pyrophosphorylase: QPJ95_14530, QPJ95_20525.

[UDP-MurNAc biosynthesis, anhMurNAc => UDP-MurNAc (module M00996, partly present)]
1) 1,6-Anhydro-N-acetyl-beta-muramate <=> N-Acetylmuramic acid 6-phosphate. ATP + 1,6-Anhydro-N-acetyl-beta-muramate + H2O <=> ADP + N-Acetylmuramic acid 6-phosphate (R12755, EC 2.7.1.170). Catalysed by anhydro-N-acetylmuramic acid kinase: QPJ95_22510.
2) N-Acetylmuramic acid 6-phosphate <=> N-Acetylmuramate. Reaction R11785. No gene is listed for this step.
3) N-Acetylmuramate <=> N-Acetylmuramic acid alpha-1-phosphate. N-Acetylmuramate + ATP <=> N-Acetylmuramic acid alpha-1-phosphate + ADP (R11024, EC 2.7.1.221). Catalysed by N-acetylmuramate 1-kinase: QPJ95_07760.
4) N-Acetylmuramic acid alpha-1-phosphate <=> UDP-N-acetylmuramate. N-Acetylmuramic acid alpha-1-phosphate + UTP <=> UDP-N-acetylmuramate + Diphosphate (R11025, EC 2.7.7.99). Catalysed by N-acetyl-alpha-D-muramate 1-phosphate uridylyltransferase: QPJ95_07765.

[Polyamine biosynthesis, arginine => agmatine => putrescine => spermidine (module M00133, partly present)]
1) L-Arginine <=> Agmatine. L-Arginine <=> Agmatine + CO2 (R00566, EC 4.1.1.19). Catalysed by arginine decarboxylase: speA (QPJ95_16245).
2) Agmatine <=> Putrescine. Agmatine + H2O <=> Putrescine + Urea (R01157, EC 3.5.3.11). Catalysed by agmatinase: speB (QPJ95_16260), speB (QPJ95_21160), speB (QPJ95_21475).
3) New starting compound: S-Adenosyl-L-methionine <=> S-Adenosylmethioninamine. Reaction R00178. No gene is listed for this step.
4) S-Adenosylmethioninamine + Putrescine <=> Spermidine. Reaction R01920. No gene is listed for this step.

[Galactose degradation, Leloir pathway, galactose => alpha-D-glucose-1P (module M00632, partly present)]
1) D-Galactose <=> alpha-D-Galactose (R10619, EC 5.1.3.3). Catalysed by aldose 1-epimerase: QPJ95_03620.
2) alpha-D-Galactose <=> alpha-D-Galactose 1-phosphate. Reaction R01092. No gene is listed for this step.
3) alpha-D-Galactose 1-phosphate + UDP-glucose <=> UDP-alpha-D-galactose + D-Glucose 1-phosphate. Reaction R00955. No gene is listed for this step.
4) UDP-alpha-D-galactose <=> UDP-glucose. UDP-glucose <=> UDP-alpha-D-galactose (R00291, EC 5.1.3.2). Catalysed by UDP-glucose 4-epimerase: galE (QPJ95_08180).

[UDP-GalNAcA biosynthesis, UDP-GlcNAc => UDP-GalNAcA (module M01036, partly present)]
1) UDP-N-acetyl-alpha-D-glucosamine <=> UDP-N-acetyl-2-amino-2-deoxy-D-glucuronate. UDP-N-acetyl-alpha-D-glucosamine + 2 NAD+ + H2O <=> UDP-N-acetyl-2-amino-2-deoxy-D-glucuronate + 2 NADH + 2 H+ (R00421, EC 1.1.1.136). Catalysed by UDP-N-acetyl-D-glucosamine/UDP-N-acetyl-D-galactosamine dehydrogenase: tviB (QPJ95_23725).
2) UDP-N-acetyl-2-amino-2-deoxy-D-glucuronate <=> UDP-N-acetyl-D-galactosaminuronic acid. Reaction R08706. No gene is listed for this step.
3) From the substrate of step 1: UDP-N-acetyl-alpha-D-glucosamine <=> UDP-N-acetyl-D-galactosamine. Reaction R00418. No gene is listed for this step.
4) UDP-N-acetyl-D-galactosamine <=> UDP-N-acetyl-D-galactosaminuronic acid. UDP-N-acetyl-D-galactosamine + 2 NAD+ + H2O <=> UDP-N-acetyl-D-galactosaminuronic acid + 2 NADH + 2 H+ (R06894, EC 1.1.1.-). Catalysed by UDP-N-acetyl-D-glucosamine/UDP-N-acetyl-D-galactosamine dehydrogenase: tviB.

[UDP-Xyl/L-Ara biosynthesis, UDP-Glc => UDP-Xyl => UDP-L-Ala (module M00997, partly present)]
1) UDP-glucose <=> UDP-glucuronate. UDP-glucose + H2O + 2 NAD+ <=> UDP-glucuronate + 2 NADH + 2 H+ (R00286, EC 1.1.1.22). Catalysed by UDPglucose 6-dehydrogenase: QPJ95_24050.
2) UDP-glucuronate <=> UDP-D-xylose. UDP-glucuronate <=> UDP-D-xylose + CO2 (R01384, EC 4.1.1.35). Catalysed by UDP-glucuronate decarboxylase: QPJ95_11615, QPJ95_13625, QPJ95_23520.
3) UDP-D-xylose <=> UDP-L-arabinose. Reaction R01473. No gene is listed for this step.

[Further reactions]
  (25R)-3alpha,7alpha,12alpha-Trihydroxy-5beta-cholestan-26-oyl-CoA <=> (25S)-3alpha,7alpha,12alpha-Trihydroxy-5beta-cholestan-26-oyl-CoA (R08734, EC 5.1.99.4). Catalysed by alpha-methylacyl-CoA racemase: QPJ95_10060.
  (25R)-3alpha,7alpha-Dihydroxy-5beta-cholestanoyl-CoA <=> (25S)-3alpha,7alpha-Dihydroxy-5beta-cholestanoyl-CoA (R08739, EC 5.1.99.4). Catalysed by alpha-methylacyl-CoA racemase: QPJ95_10060.
  2-Hydroxy-2,4-pentadienoate <=> 4-Hydroxy-2-oxopentanoate. 2-Hydroxy-2,4-pentadienoate + H2O <=> 4-Hydroxy-2-oxopentanoate (R02601, EC 4.2.1.80). Catalysed by 2-keto-4-pentenoate hydratase: QPJ95_11105.
  Pyruvate <=> Oxaloacetate. ATP + Pyruvate + HCO3- <=> ADP + Orthophosphate + Oxaloacetate (R00344, EC 6.4.1.1). Catalysed by pyruvate carboxylase: QPJ95_00835.
  2-Oxoglutarate <=> L-Glutamate. L-Glutamate + NADP+ + H2O <=> 2-Oxoglutarate + Ammonia + NADPH + H+ (R00248, EC 1.4.1.13, 1.4.1.3). Catalysed by glutamate dehydrogenase (NAD(P)+): QPJ95_14350; glutamate synthase (NADPH) large chain: gltB (QPJ95_08280); glutamate synthase (NADPH) small chain: QPJ95_08270.
  5-Methylthio-D-ribose <=> S-Methyl-5-thio-D-ribose 1-phosphate. ATP + 5-Methylthio-D-ribose <=> ADP + S-Methyl-5-thio-D-ribose 1-phosphate (R04143, EC 2.7.1.100). Catalysed by 5-methylthioribose kinase: mtnK (QPJ95_02120).
  5'-Methylthioadenosine <=> S-Methyl-5-thio-D-ribose 1-phosphate. 5'-Methylthioadenosine + Orthophosphate <=> Adenine + S-Methyl-5-thio-D-ribose 1-phosphate (R01402, EC 2.4.2.28). Catalysed by 5'-methylthioadenosine phosphorylase: QPJ95_02910; purine-nucleoside/S-methyl-5'-thioadenosine phosphorylase / adenosine deaminase: pgeF.
  S-Methyl-5-thio-D-ribose 1-phosphate <=> S-Methyl-5-thio-D-ribulose 1-phosphate (R04420, EC 5.3.1.23). Catalysed by methylthioribose-1-phosphate isomerase: mtnA (QPJ95_02125).
  Geranylgeranyl diphosphate <=> Prephytoene diphosphate. 2 Geranylgeranyl diphosphate <=> Diphosphate + Prephytoene diphosphate (R02065, EC 2.5.1.32). Catalysed by 15-cis-phytoene synthase: QPJ95_20780.
  Prephytoene diphosphate <=> 15-cis-Phytoene. Prephytoene diphosphate <=> Diphosphate + 15-cis-Phytoene (R04218, EC 2.5.1.32). Catalysed by 15-cis-phytoene synthase: QPJ95_20780.
  trans-Anhydromevalonate 5-phosphate <=> Isopentenyl phosphate. trans-Anhydromevalonate 5-phosphate <=> Isopentenyl phosphate + CO2 (R12895, EC 4.1.1.126). Catalysed by flavin prenyltransferase: QPJ95_00970.
  Phosphoenolpyruvate <=> Pyruvate. ATP + Pyruvate <=> ADP + Phosphoenolpyruvate (R00200, EC 2.7.1.40). Catalysed by pyruvate kinase: pyk (QPJ95_09740).
  5-Methylphenazine-1-carboxylate <=> Pyocyanine. 5-Methylphenazine-1-carboxylate + NADH + Oxygen <=> Pyocyanine + NAD+ + CO2 + H2O (R11346, EC 1.14.13.218). Catalysed by 5-methylphenazine-1-carboxylate 1-monooxygenase: QPJ95_07060.
  5-Oxopentanoate <=> Glutarate. 5-Oxopentanoate + NAD+ + H2O <=> Glutarate + NADH + H+ (R02401, EC 1.2.1.20). Catalysed by succinate-semialdehyde dehydrogenase / glutarate-semialdehyde dehydrogenase: QPJ95_05230, QPJ95_06440.
  Glutaryl-CoA <=> Crotonoyl-CoA. Glutaryl-CoA + Electron-transferring flavoprotein <=> Crotonoyl-CoA + Reduced electron-transferring flavoprotein + CO2 (R02488, EC 1.3.8.6). Catalysed by glutaryl-CoA dehydrogenase: QPJ95_19610.
  L-Lysine <=> D-Lysine (R00460, EC 5.1.1.10). Catalysed by amino-acid racemase: alr (QPJ95_01760).
  N6-(L-1,3-Dicarboxypropyl)-L-lysine <=> L-Lysine. N6-(L-1,3-Dicarboxypropyl)-L-lysine + NAD+ + H2O <=> L-Lysine + 2-Oxoglutarate + NADH + H+ (R00715, EC 1.5.1.7). Catalysed by saccharopine dehydrogenase (NAD+, L-lysine forming): QPJ95_09065.
  2-Phosphoglycolate <=> Glycolate. 2-Phosphoglycolate + H2O <=> Glycolate + Orthophosphate (R01334, EC 3.1.3.18). Catalysed by phosphoglycolate phosphatase: QPJ95_00405, QPJ95_01145, gph (QPJ95_03835), QPJ95_10435.
  Glycolate + Oxygen <=> Glyoxylate + Hydrogen peroxide (R00475, EC 1.1.3.15). Catalysed by glycolate dehydrogenase FAD-linked subunit: QPJ95_06485; glycolate dehydrogenase FAD-binding subunit: QPJ95_06480; glycolate dehydrogenase iron-sulfur subunit: glcF (QPJ95_06475).
  Glyoxylate + L-Glutamate <=> 2-Oxoglutarate + Glycine. Glycine + 2-Oxoglutarate <=> Glyoxylate + L-Glutamate (R00372, EC 2.6.1.44). Catalysed by alanine-glyoxylate transaminase / serine-glyoxylate transaminase / serine-pyruvate transaminase: QPJ95_11095, QPJ95_11145, QPJ95_12825.
  Glyoxylate <=> Glycine. L-Alanine + Glyoxylate <=> Pyruvate + Glycine (R00369, EC 2.6.1.44). Catalysed by alanine-glyoxylate transaminase / serine-glyoxylate transaminase / serine-pyruvate transaminase: QPJ95_11095, QPJ95_11145, QPJ95_12825.
